One subsystem of Andres (Talon-Jost/SynCom), a genome-scale metabolic model of an organism or community that the file does not name: 5 reactions and 3 genes.

1. dTTP:alpha-D-glucose-1-phosphate thymidylyltransferase, EC 2.7.7.24
   Glucose-1-phosphate + TTP <=> PPi + dTDPglucose  (cytosol)
   Genes: gnl_DSMZ_unitig_0_quiver_consensus_374879_374007

2. dTDPglucose 4,6-hydro-lyase, EC 4.2.1.46
   dTDPglucose => H2O + dTDP-4-oxo-6-deoxy-D-glucose  (cytosol)
   Genes: gnl_DSMZ_unitig_0_quiver_consensus_375955_374903

3. dTDP-4-acetamido-4,6-dideoxy-D-glucose:2-oxoglutarate aminotransferase, EC 2.6.1.33
   H+ + 2-Oxoglutarate + CoA + dTDP-4-acetamido-4,6-dideoxy-D-glucose <=> L-Glutamate + Acetyl-CoA + dTDP-4-oxo-6-deoxy-D-glucose  (cytosol)
   Genes: gnl_DSMZ_unitig_0_quiver_consensus_4957932_4959035

4. dTDP-4-amino-4,6-dideoxy-D-glucose:2-oxoglutarate aminotransferase, EC 2.6.1.33
   2-Oxoglutarate + dTDP-4-amino-4,6-dideoxy-D-glucose <=> L-Glutamate + dTDP-4-oxo-6-deoxy-D-glucose  (cytosol)
   Genes: gnl_DSMZ_unitig_0_quiver_consensus_4957932_4959035

5. dTDP-4-amino-4,6-dideoxy-D-galactose:2-oxoglutarate aminotransferase, EC 2.6.1.33
   2-Oxoglutarate + dTDP-4-amino-4,6-dideoxy-D-galactose <=> L-Glutamate + dTDP-4-oxo-6-deoxy-D-glucose  (cytosol)
   Genes: gnl_DSMZ_unitig_0_quiver_consensus_4957932_4959035

Genes: gnl_DSMZ_unitig_0_quiver_consensus_374879_374007, gnl_DSMZ_unitig_0_quiver_consensus_375955_374903, gnl_DSMZ_unitig_0_quiver_consensus_4957932_4959035

Subsystem: dTDP-D-desosamine biosynthesis